JX_bin_9_pep (JianfengLiu1/Biohydrogen_GEMs_iMeta): Pentose phosphate pathway
Organism: an organism or community that the file does not name
10 reactions and 11 genes.
The model file names no subsystems; reactions are grouped by the subsystem or pathway that their identifiers have in BiGG, VMH, KEGG or MetaCyc, so a group may be only a fragment of its pathway.

1. 2-dehydro-3-deoxy-phosphogluconate aldolase (EDA), EC 4.1.2.14, 4.1.2.55
   2-Dehydro-3-deoxy-D-gluconate 6-phosphate → Glyceraldehyde 3-phosphate + Pyruvate  (cytosol)
   Genes: JX_bin_9_GM001158

2. Transketolase (TKT1), EC 2.2.1.1
   Alpha-D-Ribose 5-phosphate + D-Xylulose 5-phosphate ⇌ Glyceraldehyde 3-phosphate + Sedoheptulose 7-phosphate  (cytosol)
   Genes: JX_bin_9_GM001180

3. Transketolase (TKT2), EC 2.2.1.1
   D-Erythrose 4-phosphate + D-Xylulose 5-phosphate ⇌ D-Fructose 6-phosphate + Glyceraldehyde 3-phosphate  (cytosol)
   Genes: JX_bin_9_GM001180

4. Phosphofructokinase (s7p) (PFK_3), EC 2.7.1.11
   ATP + Sedoheptulose 7-phosphate → ADP + H+ + Sedoheptulose 1,7-bisphosphate  (cytosol)
   Genes: JX_bin_9_GM000830

5. Sedoheptulose 1,7-bisphosphate D-glyceraldehyde-3-phosphate-lyase (FBA3), EC 4.1.2.13
   Sedoheptulose 1,7-bisphosphate ⇌ Dihydroxyacetone phosphate + D-Erythrose 4-phosphate  (cytosol)
   Genes: JX_bin_9_GM001258

6. Sedoheptulose-bisphosphatase (SBP), EC 3.1.3.11, 3.1.3.37
   H2O + Sedoheptulose 1,7-bisphosphate → Phosphate + Sedoheptulose 7-phosphate  (cytosol)
   Genes: JX_bin_9_GM000343

7. Glucose 6 phosphate isomerase (G6PI), EC 5.1.3.15, 5.3.1.9
   D-Glucose 6-phosphate ⇌ Beta D glucose 6 phosphate  (cytosol)
   Genes: JX_bin_9_GM000034

8. Phosphogluconate dehydrogenase (GND), EC 1.1.1.351, 1.1.1.44
   6-Phospho-D-gluconate + NADP+ → CO2 + NADPH + D-Ribulose 5-phosphate  (cytosol)
   Genes: JX_bin_9_GM000259 or JX_bin_9_GM000886

9. Ribulose 5-phosphate 3-epimerase (RPE), EC 5.1.3.1
   D-Ribulose 5-phosphate ⇌ D-Xylulose 5-phosphate  (cytosol)
   Genes: JX_bin_9_GM001074

10. Ribose-5-phosphate isomerase (RPI), EC 5.3.1.6
   Alpha-D-Ribose 5-phosphate ⇌ D-Ribulose 5-phosphate  (cytosol)
   Genes: JX_bin_9_GM000261 or JX_bin_9_GM001181

Genes: JX_bin_9_GM001158, JX_bin_9_GM001258, JX_bin_9_GM000034, JX_bin_9_GM000259, JX_bin_9_GM000886, JX_bin_9_GM000830, JX_bin_9_GM001074, JX_bin_9_GM000261, JX_bin_9_GM001181, JX_bin_9_GM000343, JX_bin_9_GM001180